One subsystem of AGORA2 Shigella flexneri VA 6, a genome-scale metabolic model of Shigella flexneri VA 6, version 2.01: 11 reactions and 9 genes.

- apoprotein + CoA -> acyl carrier protein + H+ + adenosine 3,5-bismonophosphate(4-) in the cytosol. acyl-carrier protein synthase (EC 2.7.8.7), encoded by SFVA6_RS06860. MetaNetX MNXR81542.
- 3-methyl-2-oxobutanoate + H2O + 5,10-Methylenetetrahydrofolate -> 2-Dehydropantoate + 5,6,7,8-Tetrahydrofolate in the cytosol. 3-methyl-2-oxobutanoate hydroxymethyltransferase (EC 2.1.2.11), encoded by 766145.3.472.peg. MetaNetX MNXR3626.
- 2-Dehydropantoate + H+ + NADPH -> NADP+ + (R)-Pantoate in the cytosol. 2-dehydropantoate 2-reductase (EC 1.1.1.169), encoded by 766145.3.776.peg.
- beta-alanine + ATP + (R)-Pantoate -> AMP + H+ + (R)-Pantothenate + Diphosphate in the cytosol. pantothenate synthase (EC 6.3.2.1), encoded by 766145.3.471.peg. MetaNetX MNXR4088.
- ATP + (R)-Pantothenate -> D-4-Phosphopantothenate + ADP + H+ in the cytosol. Pantothenate Kinase (EC 2.7.1.33), encoded by 766145.3.20_7.peg. Rhea 16376; KEGG R03018; MetaNetX MNXR103050.
- D-4-Phosphopantothenate + ATP + L-cysteine -> N-((R)-4-Phosphopantothenoyl)-L-cysteine + AMP + H+ + Diphosphate in the cytosol. Phosphopantothenate-Cysteine Ligase (EC 6.3.2.-, 6.3.2.5), encoded by SFVA6_RS01575. Rhea 25159; KEGG R04230; MetaNetX MNXR103120.
- N-((R)-4-Phosphopantothenoyl)-L-cysteine + H+ -> CO2 + Pantetheine 4-phosphate in the cytosol. Phosphopantothenoylcysteine Decarboxylase (EC 4.1.1.36), encoded by 766145.3.4712.peg. Rhea 16796; KEGG R03269; MetaNetX MNXR103098.
- ATP + H+ + Pantetheine 4-phosphate -> Dephospho-CoA + Diphosphate in the cytosol. Phosphopantetheine Adenylyltransferase (Ec 2.7.7.3), encoded by 766145.3.4717_15.peg. MetaNetX MNXR4514.
- ATP + Dephospho-CoA -> ADP + CoA + H+ in the cytosol. Dephospho Coenzyme A Kinase (EC 2.7.1.24), encoded by 766145.3.441_12.peg. Rhea 18248; KEGG R00130; MetaNetX MNXR97762.
- ATP + pantetheine <-> ADP + H+ + Pantetheine 4-phosphate in the cytosol. ATP:Pantothenate 4-Phosphotransferase (EC 2.7.1.33), encoded by 766145.3.20_7.peg. MetaNetX MNXR5843.
- D-4-Phosphopantothenate + CTP + L-cysteine -> N-((R)-4-Phosphopantothenoyl)-L-cysteine + CMP + H+ + Diphosphate in the cytosol. (R)-4-Phosphopantothenate:L-Cysteine Ligase Ec:6.3.2.5, encoded by 766145.3.4712.peg. MetaNetX MNXR4400.

Subsystem: CoA synthesis